# Cardiolipin Biosynthesis CL(18:1(11Z)/16:0/22:5(7Z,10Z,13Z,16Z,19Z)/22:5(4Z,7Z,10Z,13Z,16Z)) (SMP0028452, PW029329)

Organism: Homo sapiens
Category: Metabolite Pathway / Metabolic

## Description
Cardiolipin (CL) is an important component of the inner mitochondrial membrane where it constitutes about 20% of the total lipid composition. It is essential for the optimal function of numerous enzymes that are involved in mitochondrial energy metabolism. (Wikipedia) Cardiolipin biosynthesis occurs mainly in the mitochondria, but there also exists an alternative synthesis route for CDP-diacylglycerol that takes place in the endoplasmic reticulum. This second route may supplement this pathway. All membrane-localized enzymes are coloured dark green in the image. First, dihydroxyacetone phosphate (or glycerone phosphate) from glycolysis is used by the cytosolic enzyme glycerol-3-phosphate dehydrogenase [NAD(+)] to synthesize sn-glycerol 3-phosphate. Second, the mitochondrial outer membrane enzyme glycerol-3-phosphate acyltransferase esterifies an acyl-group to the sn-1 position of sn-glycerol 3-phosphate to form 1-acyl-sn-glycerol 3-phosphate (lysophosphatidic acid or LPA). Third, the enzyme 1-acyl-sn-glycerol-3-phosphate acyltransferase converts LPA into phosphatidic acid (PA or 1,2-diacyl-sn-glycerol 3-phosphate) by esterifying an acyl-group to the sn-2 position of the glycerol backbone. PA is then transferred to the inner mitochondrial membrane to continue cardiolipin synthesis. Fourth, magnesium-dependent phosphatidate cytidylyltransferase catalyzes the conversion of PA into CDP-diacylglycerol. Fifth, CDP-diacylglycerol--glycerol-3-phosphate 3-phosphatidyltransferase synthesizes phosphatidylglycerophosphate (PGP). Sixth, phosphatidylglycerophosphatase and protein-tyrosine phosphatase dephosphorylates PGP to form phosphatidylglycerol (PG). Last, cardiolipin synthase catalyzes the synthesis of cardiolipin by transferring a phosphatidyl group from a second CDP-diacylglycerol to PG. It requires a divalent metal cation cofactor.

## Reactions and transport
1. NADH + Dihydroxyacetone phosphate + Hydrogen Ion => NAD + Glycerol 3-phosphate; catalysed by Glycerol-3-phosphate dehydrogenase [NAD(+)], cytoplasmic (GPD1)
2. Glycerol 3-phosphate + cis-Vaccenoyl-CoA => Coenzyme A + LPA(18:1(11Z)/0:0); catalysed by Glycerol-3-phosphate acyltransferase 1, mitochondrial (GPAM)
3. Palmityl-CoA + LPA(18:1(11Z)/0:0) => Coenzyme A + PA(18:1(11Z)/16:0); catalysed by 1-acyl-sn-glycerol-3-phosphate acyltransferase epsilon (AGPAT5)
4. Cytidine triphosphate + PA(18:1(11Z)/16:0) => CDP-DG(18:1(11Z)/16:0) + Pyrophosphate; catalysed by Phosphatidate cytidylyltransferase 2 (CDS2); EC 2.7.7.41
5. CDP-DG(18:1(11Z)/16:0) + Glycerol 3-phosphate => Cytidine monophosphate + PGP(18:1(11Z)/16:0); catalysed by CDP-diacylglycerol--glycerol-3-phosphate 3-phosphatidyltransferase, mitochondrial (PGS1); EC 2.7.8.5
6. Water + PGP(18:1(11Z)/16:0) => PG(18:1(11Z)/16:0) + Phosphate; catalysed by Phosphatidylglycerophosphatase and protein-tyrosine phosphatase 1 (PTPMT1)
7. PG(18:1(11Z)/16:0) + CDP-DG(22:5(7Z,10Z,13Z,16Z,19Z)/22:5(4Z,7Z,10Z,13Z,16Z)) => Cytidine monophosphate + CL(18:1(11Z)/16:0/22:5(7Z,10Z,13Z,16Z,19Z)/22:5(4Z,7Z,10Z,13Z,16Z)); catalysed by Cardiolipin synthase (CRLS1)

## Linked pathways
Glycolysis via Dihydroxyacetone phosphate

## Proteins
Phosphatidate cytidylyltransferase 2 (CDS2, O95674); Cardiolipin synthase (CRLS1, Q9UJA2); CDP-diacylglycerol--glycerol-3-phosphate 3-phosphatidyltransferase, mitochondrial (PGS1, Q32NB8); Glycerol-3-phosphate acyltransferase 1, mitochondrial (GPAM, Q9HCL2); Glycerol-3-phosphate dehydrogenase [NAD(+)], cytoplasmic (GPD1, P21695); Phosphatidylglycerophosphatase and protein-tyrosine phosphatase 1 (PTPMT1, Q8WUK0); 1-acyl-sn-glycerol-3-phosphate acyltransferase epsilon (AGPAT5, Q9NUQ2)

## Metabolites
CDP-DG(18:1(11Z)/16:0); CDP-DG(22:5(7Z,10Z,13Z,16Z,19Z)/22:5(4Z,7Z,10Z,13Z,16Z)); CL(18:1(11Z)/16:0/22:5(7Z,10Z,13Z,16Z,19Z)/22:5(4Z,7Z,10Z,13Z,16Z)); Coenzyme A; Cytidine monophosphate; Cytidine triphosphate; Dihydroxyacetone phosphate; Glycerol 3-phosphate; Hydrogen Ion; LPA(18:1(11Z)/0:0); NAD; NADH; PA(18:1(11Z)/16:0); PG(18:1(11Z)/16:0); PGP(18:1(11Z)/16:0); Palmityl-CoA; Phosphate; Pyrophosphate; Water; cis-Vaccenoyl-CoA

## References
PMID 16678169, PMID 21173190, PMID 22409430, PMID 18238778, PMID 16460752, PMID 24549054, PMID 7772607, PMID 14702039, PMID 17974005